Pathway: beta-Lactam resistance - Enterobacter roggenkampii 35734
KEGG pathway ecls01501
Organism: Enterobacter roggenkampii 35734 (Prokaryotes > Bacteria > Enterobacteria > Enterobacter)
The steps and any description are KEGG's general ones. This genome's genes are matched to them by orthology.
Only part of this genome's gene assignments is listed here.
Class: Human Diseases > Drug resistance: antimicrobial

The beta-lactam antibiotics are the most widely used group of antibiotics, which exert their effect by interfering with the structural crosslinking of peptidoglycans in bacterial cell walls. Over the past decades, a rapid increase in the number of beta-lactam-resistant clinical isolates is observed. Bacterial resistance to beta-lactam antibiotics can be achieved by any of the following strategies: producing inactivating enzymes called beta-lactamases, altering the beta-lactam targets of penicillin-binding proteins (PBPs), reducing transport of beta-lactams into the periplasmic space via changes in porins, and using the mechanisms for exclusion of beta-lactams by way of efflux pumps. Resistance may result from intrinsic properties of organisms, through gene mutations, and through plasmid- and transposon-specified genes.

## Interactions and regulation (reference wiring, genes placed by orthology)
- Key: -> activation, -| inhibition, => induced expression, =| repressed expression, --- binding, -+- dissociation, ..> indirect effect, -/- lost interaction, ... state change.
- LI67_016410 [ompC] -> beta-Lactam antibiotics
- beta-Lactam antibiotics -| mrcA; LI67_006995 [mrdA]; LI67_004615 [ftsI]/LI67_012510 [ftsI]; LI67_020680 [tolC]
- beta-Lactam antibiotics -> ampG; oppB/oppD (indirect effect)
- oppB/oppD -> LI67_009700 [nagZ] (indirect effect)
- ampG -> LI67_009700 [nagZ] (indirect effect)
- LI67_024640 [blaKPC]/LI67_024910 [blaKPC] -| beta-Lactam antibiotics

## Genes
- LI67_009700: beta-hexosaminidase [K01207; EC 3.2.1.52]
- LI67_004615: cell division protein FtsI [K03587; EC 3.4.16.4]
- LI67_012510: peptidoglycan synthase [K03587; EC 3.4.16.4]
- mrcA (LI67_022505): penicillin-binding protein 1A [K05366; EC 2.4.99.28, 3.4.16.4]
- LI67_006995: penicillin-binding protein 2 [K05515; EC 3.4.16.4]
- ampG (LI67_005920): MFS transporter, PAT family, beta-lactamase induction signal transducer AmpG [K08218]
- LI67_016410: hypothetical protein [K09475]
- LI67_020680: hypothetical protein [K12340]
- oppB (LI67_013210): oligopeptide transport system permease protein [K15581]
- oppD (LI67_013220): oligopeptide transport system ATP-binding protein [K15583]
- LI67_024640: beta-lactamase class A KPC [K18768; EC 3.5.2.6]
- LI67_024910: beta-lactamase class A KPC [K18768; EC 3.5.2.6]

## Modules complete in this genome
- Carbapenem resistance (M00851)
